Citric acid cycle in Bacillus cereus 03BB108
Subsystem of AGORA2 Bacillus cereus 03BB108, a genome-scale metabolic model of Bacillus cereus 03BB108, version 2.01. It holds 26 reactions and 32 genes.

1. aconitase (half-reaction A, Citrate hydro-lyase) (ACONTa), EC 4.2.1.3
   Citrate <-> cis-Aconitate + Water  (cytosol)
   Genes: AK40_RS14880 and (WP_000238572.1 or AK40_RS14880)

2. aconitase (half-reaction B, Isocitrate hydro-lyase) (ACONTb), EC 4.2.1.3
   cis-Aconitate + Water <-> Isocitrate  (cytosol)
   Genes: AK40_RS14880 and (AK40_RS14880 or WP_000238572.1)

3. isocitrate dehydrogenase NAD irreversible (ICDHxi)
   Isocitrate + Nicotinamide adenine dinucleotide -> 2-Oxoglutarate + Carbon dioxide + Nicotinamide adenine dinucleotide - reduced  (cytosol)

4. isocitrate dehydrogenase (NADP) (ICDHyr), EC 1.1.1.42
   Isocitrate + Nicotinamide adenine dinucleotide phosphate <-> 2-Oxoglutarate + Carbon dioxide + Nicotinamide adenine dinucleotide phosphate - reduced  (cytosol)

5. 2-oxoglutarate synthase (rev) (OOR2r), EC 1.2.7.3
   Carbon dioxide + Reduced ferredoxin + Succinyl-CoA <-> 2-Oxoglutarate + Coenzyme A + Oxidized ferredoxin + proton  (cytosol)
   Genes: AK40_RS15635 or AK40_RS15630

6. 2-oxoglutarate dehydrogenase (r0163c), EC 1.2.4.2
   2-Oxoglutarate + proton + Thiamine diphosphate -> 3-Carboxy-1-hydroxypropyl-ThPP + Carbon dioxide  (cytosol)
   Genes: AK40_RS31020

7. 3-Carboxy-1-hydroxypropyl-ThPP:lipoamide (3CARLPDH), EC 1.2.4.2
   3-Carboxy-1-hydroxypropyl-ThPP + lipoamide <-> S-Succinyldihydrolipoamide + Thiamine diphosphate  (cytosol)
   Genes: AK40_RS31020

8. Isocitrate lyase (ICL), EC 4.1.3.1
   Isocitrate -> glyoxylate + Succinate  (cytosol)
   Genes: AK40_RS30385 or WP_000787354.1

9. succinate dehydrogenase (SUCD1), EC 1.3.5.2
   Flavin adenine dinucleotide oxidized + Succinate <-> Flavin adenine dinucleotide reduced + Fumarate  (cytosol)
   Genes: AK40_RS19465 and (WP_000676752.1 or AK40_RS19470) and (WP_001053553.1 or AK40_RS19475)

10. fumarate reductase (FRD2), EC 1.3.99.1
   Fumarate + Menaquinol 8 -> Menaquinone 8 + Succinate  (cytosol)
   Genes: (AK40_RS19470 or WP_000676752.1) or ((WP_001053553.1 or AK40_RS19475) and unknown genes or ((AK40_RS19470 or WP_000676752.1) and AK40_RS19465)

11. Malate dehydrogenase (menaquinone 8 as acceptor) (MDH3), EC 1.1.5.4
   L-malate + Menaquinone 8 -> Menaquinol 8 + Oxaloacetate  (cytosol)
   Genes: WP_000069163.1 or AK40_RS11620

12. Malate Dehydrogenase (MDH), EC 1.1.1.299, 1.1.1.37
   L-malate + Nicotinamide adenine dinucleotide <-> proton + Nicotinamide adenine dinucleotide - reduced + Oxaloacetate  (cytosol)
   Genes: (AK40_RS19860 or WP_000892421.1 or WP_000105809.1 or WP_000153232.1) or (AK40_RS19860 or WP_000892421.1 or WP_000153232.1 or WP_000105809.1)

13. ITP oxaloacetate carboxy lyase adding ITP phosphoenolpyruvate forming, irreversible (OAACLi)
   ITP(3-) + Oxaloacetate -> Carbon dioxide + IDP(3-) + Phosphoenolpyruvate  (cytosol)
   Genes: WP_000911731.1 or AK40_RS16130

14. Oxaloacetate synthase, reversible (OAASr), EC 2.3.3.1, 2.3.3.3, 4.1.3.7
   Citrate + Coenzyme A + proton <-> Acetyl-CoA + Water + Oxaloacetate  (cytosol)
   Genes: AK40_RS19870 or (WP_000721814.1 or AK40_RS04160)

15. phosphoenolpyruvate carboxykinase (PPCK), EC 4.1.1.49
   ATP + Oxaloacetate -> ADP + Carbon dioxide + Phosphoenolpyruvate  (cytosol)
   Genes: AK40_RS20830

16. succinate dehydrogenase (irreversible) (SUCDi), EC 1.3.5.2
   Ubiquinone-8 + Succinate -> Fumarate + Ubiquinol-8  (cytosol)
   Genes: (WP_000676752.1 or AK40_RS19470) or unknown genes and (AK40_RS19475 or WP_001053553.1)) or ((WP_000676752.1 or AK40_RS19470) and AK40_RS19465)

17. fumarate reductase (FRD3), EC 1.3.99.1
   2-Demethylmenaquinol 8 + Fumarate -> 2-Demethylmenaquinone 8 + Succinate  (cytosol)
   Genes: (AK40_RS19470 or WP_000676752.1) or unknown genes and (AK40_RS19475 or WP_001053553.1)) or (AK40_RS19465 and (AK40_RS19470 or WP_000676752.1))

18. succinyl-CoA synthetase (ADP-forming) (SUCOAS), EC 6.2.1.5
   ATP + Coenzyme A + Succinate <-> ADP + hydrogenphosphate + Succinyl-CoA  (cytosol)
   Genes: AK40_RS15955 and AK40_RS15960

19. succinyl-CoA:enzyme N6-(dihydrolipoyl)lysine S-succinyltransferase, irreversible (r0556ci)
   dihydrolipoamide + Succinyl-CoA -> S-Succinyldihydrolipoamide + Coenzyme A  (cytosol)
   Genes: AK40_RS31015

20. fumarate reductase (FRD7), EC 1.3.99.1
   Fumarate + Ubiquinol-8 -> Ubiquinone-8 + Succinate  (cytosol)

21. Fumarase (FUM), EC 4.2.1.2
   Fumarate + Water <-> L-malate  (cytosol)
   Genes: AK40_RS27015 or AK40_RS05720 or WP_011732451.1

22. (S)-Malate:FAD oxidoreductase, irreversible (MALFADOi)
   Flavin adenine dinucleotide oxidized + L-malate -> Flavin adenine dinucleotide reduced + Oxaloacetate  (cytosol)
   Genes: WP_000069163.1 or AK40_RS11620

23. Malate dehydrogenase (ubiquinone 8 as acceptor) (MDH2), EC 1.1.5.4
   L-malate + Ubiquinone-8 -> Oxaloacetate + Ubiquinol-8  (cytosol)
   Genes: WP_000069163.1 or AK40_RS11620

24. malic enzyme (NAD) (ME1), EC 1.1.1.38
   L-malate + Nicotinamide adenine dinucleotide -> Carbon dioxide + Nicotinamide adenine dinucleotide - reduced + Pyruvate  (cytosol)
   Genes: AK40_RS05870 or WP_001994787.1

25. Citrate Lyase (CITL), EC 4.1.3.6
   Citrate -> Acetate + Oxaloacetate  (cytosol)

26. succinate dehyrdogenase (SUCD4), EC 1.3.99.1
   Flavin adenine dinucleotide reduced + Ubiquinone-8 <-> Flavin adenine dinucleotide oxidized + Ubiquinol-8  (cytosol)
   Genes: ((AK40_RS19470 or WP_000676752.1) and AK40_RS19465) or (AK40_RS19475 or WP_001053553.1)